2702.519 (emmamglass/bacterialvaginosis_interactions): Lysine biosynthesis
Organism: Gardnerella vaginalis
3 reactions and 6 genes.
The model file names no subsystems; reactions are grouped by the subsystem or pathway that their identifiers have in BiGG, VMH, KEGG or MetaCyc, so a group may be only a fragment of its pathway.
Identifiers like sgo:SGO_0459 are KEGG genes, often of other species, which seem to stand in for this genome's matching genes.

reaction | equation | compartment | EC | gene rule | PMID
rxn01973_c: N-Succinyl-LL-2,6-diaminoheptanedioate amidohydrolase | N-Succinyl-L-2,6-diaminopimelate + H2O ⇌ Succinate + LL-2,6-Diaminopimelate | cytosol | 3.5.1.18 | sgo:SGO_0459 | -
rxn02011_c: Udp-N-Acetylmuramoyl-L-Alanyl-D-Glutamate:(L)-Meso-2,6-Diaminoheptanedioate Gamma-Ligase (Adp-Forming) | meso-2,6-Diaminopimelate + UDP-N-acetylmuramoyl-L-alanyl-D-glutamate + ATP → UDP-N-acetylmuramoyl-L-alanyl-D-gamma-glutamyl-meso-2-6-diaminopimelate + ADP + Phosphate + H+ | cytosol | 6.3.2.13 | blo:BL1356 or smur:BWP33_05770 or pacd:EGX94_09825 | -
rxn13914_c: UDP-N-acetylmuramoyl-L-alanyl-D-glutamyl-meso-2,6-diaminopimeloyl-D-alanyl-D-alanine synthetase | Ala-Ala + UDP-N-acetylmuramoyl-L-alanyl-D-gamma-glutamyl-meso-2-6-diaminopimelate + ATP ⇌ UDP-N-acetylmuramoyl-L-alanyl-D-glutamyl-6-carboxy-L-lysyl-D-alanyl- D-alanine + ADP + Phosphate + H+ | cytosol | 6.3.2.10, 6.3.2.15 | gvh:HMPREF9231_1087 or slac:SKTS_14590 | -